Organism: Homo sapiens
Category: Metabolic

Description
A triglyceride (TG, triacylglycerol, TAG, or triacylglyceride) is an ester derived from glycerol and three fatty acids. Triglycerides are the main constituents of body fat in humans and other animals, as well as vegetable fat. They are also present in the blood to enable the bidirectional transference of adipose fat and blood glucose from the liver, and are a major component of human skin oils. (Wikipedia) De novo biosynthesis of triglycerides is also known as the phosphatidic acid pathway, and it is mainly associated with the liver and adipose tissue. All membrane-localized enzymes are coloured dark green in the image. First, dihydroxyacetone phosphate (or glycerone phosphate) from glycolysis is used by the cytosolic enzyme glycerol-3-phosphate dehydrogenase [NAD(+)] to synthesize sn-glycerol 3-phosphate. Second, the mitochondrial outer membrane enzyme glycerol-3-phosphate acyltransferase esterifies an acyl-group to the sn-1 position of sn-glycerol 3-phosphate to form 1-acyl-sn-glycerol 3-phosphate (lysophosphatidic acid or LPA). The next three steps are localized to the endoplasmic reticulum membrane. The enzyme 1-acyl-sn-glycerol-3-phosphate acyltransferase converts LPA into phosphatidic acid (1,2-diacyl-sn-glycerol 3-phosphate) by esterifying an acyl-group to the sn-2 position of the glycerol backbone. Next, magnesium-dependent phosphatidate phosphatase catalyzes the conversion of phosphatidic acid into diacylglycerol. Last, the enzyme diacylglycerol O-acyltransferase synthesizes triacylglycerol from diacylglycerol and a fatty acyl-CoA.

Reactions
1. NADH + Dihydroxyacetone phosphate + Hydrogen Ion => NAD + Glycerol 3-phosphate; enzyme: Glycerol-3-phosphate dehydrogenase [NAD(+)], cytoplasmic (GPD1)
2. Octanoyl-CoA + Glycerol 3-phosphate => Coenzyme A + LPA(8:0/0:0); enzyme: Glycerol-3-phosphate acyltransferase 1, mitochondrial (GPAM)
3. LPA(8:0/0:0) + Stearoyl-CoA => Coenzyme A + PA(8:0/18:0); enzyme: 1-acyl-sn-glycerol-3-phosphate acyltransferase alpha (AGPAT1)
4. Water + PA(8:0/18:0) => DG(8:0/18:0/0:0) + Phosphate; enzyme: Phosphatidate phosphatase LPIN1 (LPIN1)
5. DG(8:0/18:0/0:0) + Isoeicosanoyl-CoA => Coenzyme A + TG(8:0/18:0/i-20:0); enzyme: Diacylglycerol O-acyltransferase 1 (DGAT1)

Linked pathways
Glycolysis via Dihydroxyacetone phosphate

Proteins
Glycerol-3-phosphate acyltransferase 1, mitochondrial (GPAM, Q9HCL2); Glycerol-3-phosphate dehydrogenase [NAD(+)], cytoplasmic (GPD1, P21695); 1-acyl-sn-glycerol-3-phosphate acyltransferase alpha (AGPAT1, Q99943); Diacylglycerol O-acyltransferase 1 (DGAT1, O75907); Phosphatidate phosphatase LPIN1 (LPIN1, Q14693)

Metabolites
Coenzyme A; DG(8:0/18:0/0:0); Dihydroxyacetone phosphate; Glycerol 3-phosphate; Hydrogen Ion; Isoeicosanoyl-CoA; LPA(8:0/0:0); NAD; NADH; Octanoyl-CoA; PA(8:0/18:0); Phosphate; Stearoyl-CoA; TG(8:0/18:0/i-20:0); Water

References
PMID 18238778, PMID 21873652, PMID 16214399, PMID 8944226, PMID 24549054, PMID 7772607, PMID 14702039, PMID 17974005

Pathway: De Novo Triacylglycerol Biosynthesis TG(8:0/18:0/i-20:0) (SMP0037283, PW038186)